One subsystem of E. coli iJR904 (bioasp/meneco-pp), a genome-scale metabolic model of an organism or community that the file does not name: 6 reactions.
The model file names no subsystems; reactions are grouped by the subsystem or pathway that their identifiers have in BiGG, VMH, KEGG or MetaCyc, so a group may be only a fragment of its pathway.

1. Homoserine O-succinyltransferase, EC 2.3.1.46
   hom-L + Succinyl-CoA => O-Succinyl-L-homoserine + CoA  (cytosol)

2. O-succinylhomoserine lyase (L-cysteine), EC 2.5.1.48
   cys-L + O-Succinyl-L-homoserine => Succinate + H+ + cyst-L  (cytosol)

3. Cystathionine b-lyase, EC 4.4.1.8
   cyst-L + H2O => Pyruvate + hcys-L + Ammonium  (cytosol)

4. Methionine synthase, EC 2.1.1.13
   5-Methyltetrahydrofolate + hcys-L => 5,6,7,8-Tetrahydrofolate + met-L  (cytosol)

5. S-ribosylhomocysteine cleavage enzyme, EC 4.4.1.21
   S-Ribosyl-L-homocysteine => 4,5-dihydroxy-2,3-pentanedione + hcys-L  (cytosol)

6. 4,5-dihydroxy-2,3-pentanedione cyclization (spontaneous)
   4,5-dihydroxy-2,3-pentanedione => H2O + 4-hydroxy-5-methyl-3(2H)-furanone  (cytosol)

Subsystem: Methionine Metabolism